phaeogem Thalassiosira pseudonana: genome-scale metabolic model of Thalassiosira pseudonana (continued)
- palmitoleate biosynthesis IV (fungi and animals): 2, 12
- phosalacine biosynthesis: 2, 1
- phosphinothricin tripeptide biosynthesis: 2, 1
- melatonin degradation I: 2, 1
- farnesylcysteine salvage pathway: 2, 2
- cholesterol biosynthesis III (via desmosterol): 2, 5
- spermine and spermidine degradation III: 2, 1
- ganglio-series glycosphingolipids biosynthesis: 2, 2
- globo-series glycosphingolipids biosynthesis: 2, 2
- detoxification of reactive carbonyls in chloroplasts: 2, 6
- L-ascorbate degradation II (bacterial, aerobic): 2, 5
- thiamine diphosphate biosynthesis III (Staphylococcus): 2, 4
- long chain fatty acid ester synthesis (engineered): 2, 15
- lipoate biosynthesis and incorporation III (Bacillus): 2, 14
- docosahexaenoate biosynthesis IV (4-desaturase, mammals): 2, 3
- pinolenate and coniferonate biosynthesis: 2, 2
- ethylene biosynthesis II (microbes): 2, 2
- 5'-deoxyadenosine degradation I: 2, 3
- [2Fe-2S] iron-sulfur cluster biosynthesis: 2, 2
- methylwyosine biosynthesis: 2, 4
- wybutosine biosynthesis: 2, 1
- N6-L-threonylcarbamoyladenosine37-modified tRNA biosynthesis: 2, 4
- L-lysine degradation X: 2, 2
- L-lysine degradation IV: 2, 2
- phospholipid remodeling (phosphatidate, yeast): 2, 20
- L-methionine degradation II: 2, 0
- L-threonine degradation I: 2, 0
- felinine and 3-methyl-3-sulfanylbutan-1-ol biosynthesis: 2, 0
- L-cysteine degradation II: 2, 0
- L-tryptophan degradation II (via pyruvate): 2, 0
- D-serine degradation: 2, 0
- L-serine degradation: 2, 0
- tropane alkaloids biosynthesis: 2, 2
- luteolin triglucuronide degradation: 2, 2
- 1,2-propanediol biosynthesis from lactate (engineered): 2, 1
- starch degradation I: 2, 3
- phycoerythrobilin biosynthesis II: 2, 2
- (4Z,7Z,10Z,13Z,16Z)-docosa-4,7,10,13,16-pentaenoate biosynthesis II (4-desaturase): 2, 3
- plasmalogen degradation: 2, 1
- nitrate reduction X (dissimilatory, periplasmic): 2, 9
- protein SAMPylation and SAMP-mediated thiolation: 2, 3
- protein NEDDylation: 2, 5
- ophthalmate biosynthesis: 2, 4
- bryostatin biosynthesis: 2, 1
- pederin biosynthesis: 2, 1
- mitochondrial L-carnitine shuttle: 2, 2
- arsenic detoxification (plants): 2, 3
- dZTP biosynthesis: 2, 6
- (3R)-N-[(2S)-1-hydroxy-6-[(3R)-3-isocyanobutanamido]hexan-2-yl]-3-isocyanobutanamide biosynthesis: 2, 1
- tRNA-uridine 2-thiolation and selenation (bacteria): 2, 4
- propanoyl-CoA degradation II: 2, 4
- formaldehyde oxidation II (glutathione-dependent): 2, 3
- indole-3-acetate activation I: 2, 1
- chlorophyll a biosynthesis I: 2, 3
- bacteriochlorophyll a biosynthesis: 2, 3
- chlorophyll a biosynthesis II: 2, 4
- beta-alanine biosynthesis IV: 2, 2
- acrylate degradation: 2, 4
- trehalose biosynthesis II: 2, 5
- chlorophyll cycle: 2, 1
- capsanthin and capsorubin biosynthesis: 2, 2
- palmitoleate biosynthesis II (plants and bacteria): 2, 2
- betaxanthin biosynthesis (via dopamine): 2, 3
- (S)-reticuline biosynthesis II: 2, 4
- lipoate biosynthesis and incorporation II: 2, 16
- cyanate degradation: 2, 4
- theophylline degradation: 2, 1
- caffeine degradation III (bacteria, via demethylation): 2, 1
- lipoate biosynthesis and incorporation I: 2, 14
- delta-carotene biosynthesis: 2, 1
- beta-carotene biosynthesis: 2, 1
- isorenieratene biosynthesis I (actinobacteria): 2, 1
- serotonin and melatonin biosynthesis: 2, 4
- zymosterol biosynthesis: 2, 3
- salidroside biosynthesis: 2, 8
- catecholamine biosynthesis: 2, 4
- spermidine biosynthesis I: 2, 7
- spermine biosynthesis: 2, 10
- creatinine degradation I: 2, 3
- assimilatory sulfate reduction II: 2, 6
- thiamine diphosphate biosynthesis IV (eukaryotes): 2, 4
- thiamine salvage II: 2, 4
- trehalose biosynthesis I: 2, 5
- teichuronic acid biosynthesis (B. subtilis 168): 2, 3
- UDP-N-acetylmuramoyl-pentapeptide biosynthesis I (meso-diaminopimelate containing): 2, 3
- UDP-N-acetylmuramoyl-pentapeptide biosynthesis III (meso-diaminopimelate containing): 2, 3
- xanthine and xanthosine salvage: 2, 2
- L-malate degradation II: 1, 4
- L-carnitine degradation III: 1, 4
- testosterone and androsterone degradation to androstendione: 1, 1
- dehydro-D-arabinono-1,4-lactone biosynthesis: 1, 1
- gamma-butyrobetaine degradation: 1, 1
- oleate biosynthesis II (animals and fungi): 1, 5
- gamma-linolenate biosynthesis II (animals): 1, 1
- crepenynate biosynthesis: 1, 1
- oxalate degradation VI: 1, 1
- oxalate degradation III: 1, 1
- formate oxidation to CO2: 1, 1
- 2,4-dinitrotoluene degradation: 1, 3
- isopenicillin N biosynthesis: 1, 1
- pyruvate fermentation to opines: 1, 1
- 1,3-beta-D-glucan biosynthesis: 1, 1
- fructose degradation: 1, 1
- furfural degradation: 1, 1
- 5-hydroxymethylfurfural degradation: 1, 1
- 3-methylbutanol biosynthesis (engineered): 1, 2
- phosphatidylcholine biosynthesis III: 1, 1
- cobalamin salvage (eukaryotic): 1, 2
- phosphatidylcholine biosynthesis V: 1, 1
- cyclopropane fatty acid (CFA) biosynthesis: 1, 3
- phosphatidylcholine biosynthesis VII: 1, 1
- wax esters biosynthesis I: 1, 1
- phytochelatins biosynthesis: 1, 3
- complex N-linked glycan biosynthesis (plants): 1, 1
- chondroitin biosynthesis: 1, 2
- protein N-glycosylation processing of proteins targeted for retention in cellular organelles (cis-Golgi, yeast): 1, 2
- protein N-glycosylation processing of mannoproteins (cis-Golgi, yeast): 1, 2
- ABH and Lewis epitopes biosynthesis from type 2 precursor disaccharide: 1, 2
- mucin core 3 and core 4 O-glycosylation: 1, 1
- homogalacturonan biosynthesis: 1, 1
- stellariose and mediose biosynthesis: 1, 1
- lychnose and isolychnose biosynthesis: 1, 1
- stachyose biosynthesis: 1, 1
- glycosaminoglycan-protein linkage region biosynthesis: 1, 7
- lycopadiene biosynthesis: 1, 1
- neurosporene biosynthesis: 1, 1
- L-homophenylalanine biosynthesis: 1, 2
- tRNA splicing I: 1, 1
- NAD biosynthesis III (from nicotinamide): 1, 2
- NAD salvage pathway IV (from nicotinamide riboside): 1, 2
- alpha-dystroglycan glycosylation: 1, 1
- poly(ribitol phosphate) wall teichoic acid biosynthesis II (S. aureus): 1, 1
- poly(ribitol phosphate) wall teichoic acid biosynthesis I (B. subtilis): 1, 1
- phosphatidylinositol biosynthesis II (eukaryotes): 1, 2
- nicotinate degradation III: 1, 2
- quinate degradation I: 1, 4
- gallate biosynthesis: 1, 4
- 3-oxoadipate degradation: 1, 1
- catechol degradation to beta-ketoadipate: 1, 1
- protein N-glycosylation processing phase (yeast): 1, 7
- chitin degradation II (Vibrio): 1, 26
- cellulose and hemicellulose degradation (cellulolosome): 1, 1
- arsenate detoxification II: 1, 6
- roxarsone degradation I: 1, 6
- arsenate detoxification III (mycothiol): 1, 6
- phaselate biosynthesis: 1, 2
- xanthohumol biosynthesis: 1, 2
- 4-hydroxybenzoate biosynthesis III (plants): 1, 2
- phenylpropanoid biosynthesis: 1, 2
- curcuminoid biosynthesis: 1, 2
- 4-coumarate degradation (anaerobic): 1, 2
- 6-gingerol analog biosynthesis (engineered): 1, 2
- umbelliferone biosynthesis: 1, 2
- 4-coumarate degradation (aerobic): 1, 2
- avenanthramide biosynthesis: 1, 2
- baumannoferrin biosynthesis: 1, 1
- rhizobactin 1021 biosynthesis: 1, 1
- ent-kaurene biosynthesis I: 1, 1
- L-methionine salvage cycle II (plants): 1, 2
- cob(II)yrinate a,c-diamide biosynthesis I (early cobalt insertion): 1, 2
- 2-amino-3-hydroxycyclopent-2-enone biosynthesis: 1, 3
- S-methyl-5'-thioadenosine degradation II: 1, 1
- PWY-8140: 1, 3
- vancomycin resistance II: 1, 3
- S-methyl-5-thio-alpha-D-ribose 1-phosphate degradation III: 1, 2
- S-methyl-5-thio-alpha-D-ribose 1-phosphate degradation II: 1, 2
- 8-amino-7-oxononanoate biosynthesis III: 1, 5
- PWY-8328: 1, 4
- cis-genanyl-CoA degradation: 1, 4
- acetate conversion to acetyl-CoA: 1, 4
- pyruvate fermentation to (R)-acetoin II: 1, 1
- acetoacetate degradation (to acetyl CoA): 1, 5
- polyhydroxybutanoate biosynthesis: 1, 5
- fatty acid biosynthesis initiation (type I): 1, 6
- jadomycin biosynthesis: 1, 6
- orcinol degradation: 1, 1
- phosphate acquisition: 1, 12
- 4-aminobenzoate biosynthesis II: 1, 1
- adenine and adenosine salvage VI: 1, 1
- autoinducer AI-2 biosynthesis I: 1, 1
- autoinducer AI-2 biosynthesis II (Vibrio): 1, 1
- adenine and adenosine salvage II: 1, 2
- L-threonine degradation II: 1, 1
- glycine biosynthesis III: 1, 3
- L-alanine degradation III: 1, 2
- L-alanine biosynthesis II: 1, 2
- L-alanine degradation IV: 1, 1
- PWY-8072: 1, 1
- ansatrienin biosynthesis: 1, 1
- L-alanine degradation I: 1, 1
- pyruvate fermentation to ethanol II: 1, 7
- ethanol degradation I: 1, 7
- acetaldehyde biosynthesis I: 1, 7
- allantoin degradation to ureidoglycolate I (urea producing): 1, 1
- melibiose degradation: 1, 2
- L-threonine degradation III (to methylglyoxal): 1, 7
- 4-hydroxy-2(1H)-quinolone biosynthesis: 1, 6
- acridone alkaloid biosynthesis: 1, 6
- flavonoid biosynthesis (in equisetum): 1, 6
- beta-carboline biosynthesis: 1, 3
- secologanin and strictosidine biosynthesis: 1, 3
- hydroxycinnamic acid serotonin amides biosynthesis: 1, 3
- L-asparagine biosynthesis II: 1, 1
- L-asparagine biosynthesis I: 1, 4
- L-aspartate biosynthesis: 1, 7
- L-glutamate degradation II: 1, 7
- L-aspartate degradation I: 1, 7
- superpathway of L-aspartate and L-asparagine biosynthesis: 1, 2
- L-asparagine degradation I: 1, 2
- ATP biosynthesis: 1, 35
- choline degradation IV: 1, 1
- glycine betaine biosynthesis II (Gram-positive bacteria): 1, 1
- glycine betaine biosynthesis III (plants): 1, 1
- beta-D-glucuronide and D-glucuronate degradation: 1, 2
- L-isoleucine degradation II: 1, 4
- PWY-8184: 1, 4
- anteiso-branched-chain fatty acid biosynthesis: 1, 4
- L-leucine degradation V (oxidative Stickland reaction): 1, 4
- L-leucine degradation IV (Stickland reaction): 1, 4
- L-leucine degradation III: 1, 4
- odd iso-branched-chain fatty acid biosynthesis: 1, 4
- even iso-branched-chain fatty acid biosynthesis: 1, 4
- L-alanine biosynthesis I: 1, 4
- L-valine degradation II: 1, 4
- L-valine degradation III (oxidative Stickland reaction): 1, 4
- carnosine biosynthesis: 1, 2
- methanol oxidation to formaldehyde IV: 1, 3
- cellulose biosynthesis: 1, 1
- bacilysin biosynthesis: 1, 1
- salinosporamide A biosynthesis: 1, 1
- creatine-phosphate biosynthesis: 1, 2
- PWY-8028: 1, 1
- mangrove triterpenoid biosynthesis: 1, 1
- pyrimidine nucleobases salvage II: 1, 1
- pyrimidine ribonucleosides salvage III: 1, 1
- pyrimidine ribonucleosides salvage II: 1, 2
- arsenite oxidation I (respiratory): 1, 5
- arsenite to oxygen electron transfer (via azurin): 1, 5
- methylglyoxal degradation VI: 1, 2
- 2'-deoxy-alpha-D-ribose 1-phosphate degradation: 1, 1
- D-arabinose degradation V: 1, 1
- ribitol degradation: 1, 1
- D-arabinose degradation II: 1, 1
- D-arabinose degradation I: 1, 2
- L-glucose degradation: 1, 1
- D-galactonate degradation: 1, 1
- hypusine biosynthesis: 1, 2
- biotin biosynthesis from 8-amino-7-oxononanoate II: 1, 3
- uracil degradation I (reductive): 1, 1
- PWY-8274: 1, 3
- vancomycin resistance I: 1, 3
- dolichol and dolichyl phosphate biosynthesis: 1, 1
- dTDP-D-forosamine biosynthesis: 1, 5
- dTDP-L-olivose biosynthesis: 1, 5
- dTDP-beta-L-digitoxose biosynthesis: 1, 5
- dTDP-L-megosamine biosynthesis: 1, 5
- dTDP-alpha-D-mycaminose biosynthesis: 1, 5
- dTDP-D-olivose, dTDP-D-oliose and dTDP-D-mycarose biosynthesis: 1, 5
- dTDP-D-ravidosamine and dTDP-4-acetyl-D-ravidosamine biosynthesis: 1, 5
- dTDP-D-beta-fucofuranose biosynthesis: 1, 5
- dTDP-6-deoxy-alpha-D-allose biosynthesis: 1, 5
- dTDP-N-acetylviosamine biosynthesis: 1, 5
- dTDP-L-mycarose biosynthesis: 1, 5
- dTDP-3-acetamido-3,6-dideoxy-alpha-D-glucose biosynthesis: 1, 5
- dTDP-beta-L-4-epi-vancosamine biosynthesis: 1, 5
- dTDP-3-acetamido-alpha-D-fucose biosynthesis: 1, 5
- dTDP-D-desosamine biosynthesis: 1, 5
- dTDP-N-acetylthomosamine biosynthesis: 1, 5
- pyrimidine deoxyribonucleotides dephosphorylation: 1, 17
- fatty acid beta-oxidation III (unsaturated, odd number): 1, 3
- estradiol biosynthesis I (via estrone): 1, 1
- paspaline biosynthesis: 1, 9
- fusicoccin A biosynthesis: 1, 9
- ophiobolin F biosynthesis: 1, 9
- brassicicene C biosynthesis: 1, 9
- geranylgeranyl diphosphate biosynthesis: 1, 9
- plaunotol biosynthesis: 1, 9
- nitrate reduction VI (assimilatory): 1, 3
- iron reduction and absorption: 1, 3
- cyanide detoxification II: 1, 1
- carbon tetrachloride degradation II: 1, 1
- sucrose degradation VII (sucrose 3-dehydrogenase): 1, 3
- sucrose degradation I (sucrose phosphotransferase): 1, 3
- lactate biosynthesis (archaea): 1, 2
- fucose degradation: 1, 2
- 4-aminobutanoate degradation I: 1, 1
- L-ascorbate biosynthesis VII (plants, D-galacturonate pathway): 1, 2
- pectin degradation II: 1, 1
- O-antigen building blocks biosynthesis (E. coli): 1, 1
- UDP-alpha-D-galactofuranose biosynthesis: 1, 1
- GDP-D-perosamine biosynthesis: 1, 1
- GDP-N-formyl-alpha-D-perosamine biosynthesis: 1, 1
- GDP-L-fucose biosynthesis I (from GDP-D-mannose): 1, 1
- GDP-mycosamine biosynthesis: 1, 1
- GDP-L-colitose biosynthesis: 1, 1
- PWY-8225: 1, 1
- 2-O-alpha-mannosyl-D-glycerate degradation: 1, 2
- trehalose degradation I (low osmolarity): 1, 4
- trehalose degradation IV: 1, 4
- D-gluconate degradation: 1, 1
- glucose degradation (oxidative): 1, 4
- methylamine degradation II: 1, 1
- L-glutamate biosynthesis II: 1, 2
- L-glutamate degradation X: 1, 2
- ethene biosynthesis IV (engineered): 1, 2
- L-glutamate degradation I: 1, 2
- L-glutamate biosynthesis V: 1, 3
- L-glutamate biosynthesis IV: 1, 3
- L-glutamine degradation II: 1, 3
- L-asparagine biosynthesis III (tRNA-dependent): 1, 1
- L-glutamine degradation I: 1, 1
- L-glutamate biosynthesis I: 1, 1
- L-glutamine biosynthesis I: 1, 4
- L-aspartate degradation III (anaerobic): 1, 4
- L-aspartate degradation II (aerobic): 1, 4
- homoglutathione biosynthesis: 1, 2
- ergothioneine biosynthesis I (bacteria): 1, 2
- L-glutamate degradation IX (via 4-aminobutanoate): 1, 1
- L-glutamate biosynthesis III: 1, 3
- glycerol degradation II: 1, 1
- glycolate and glyoxylate degradation III: 1, 1
- glycine biosynthesis I: 1, 4
- ipsdienol biosynthesis: 1, 19
- geranyl diphosphate biosynthesis: 1, 19
- linalool biosynthesis I: 1, 19
- (3R)-linalool biosynthesis: 1, 19
- viridicatumtoxin biosynthesis: 1, 19
- (3S)-linalool biosynthesis: 1, 19
- tetrahydromonapterin biosynthesis: 1, 1
- erythro-tetrahydrobiopterin biosynthesis I: 1, 1
- preQ0 biosynthesis: 1, 1
- threo-tetrahydrobiopterin biosynthesis: 1, 1
- L-arginine degradation X (arginine monooxygenase pathway): 1, 3
- 6-hydroxymethyl-dihydropterin diphosphate biosynthesis V (Pyrococcus): 1, 1
- heme a biosynthesis: 1, 2
- histamine biosynthesis: 1, 1
- cytochrome c biogenesis (system III type): 1, 2
- cytochrome c biogenesis (system II type): 1, 2
- coenzyme B biosynthesis: 1, 1
- L-homocysteine biosynthesis: 1, 1
- hydrogen production VI: 1, 1
- hydrogen production VIII: 1, 1
- hydrogen production III: 1, 1
- mevalonate degradation: 1, 2
- L-serine biosynthesis II: 1, 1
- salicylate biosynthesis I: 1, 1
- salicylate biosynthesis II: 1, 1
- 2,3-dihydroxybenzoate biosynthesis: 1, 1
- Entner-Doudoroff shunt: 1, 1
- D-galacturonate degradation I: 1, 1
- D-fructuronate degradation: 1, 1
- D-glucosaminate degradation: 1, 1
- L-tryptophan degradation to 2-amino-3-carboxymuconate semialdehyde: 1, 6
- 3-hydroxy-4-methyl-anthranilate biosynthesis I: 1, 6
- 3-hydroxy-4-methyl-anthranilate biosynthesis II: 1, 6
- L-tryptophan degradation XI (mammalian, via kynurenine): 1, 6
- CMP-legionaminate biosynthesis I: 1, 8
- methylglyoxal degradation V: 1, 2
- L-rhamnose degradation II: 1, 1
- L-rhamnose degradation III: 1, 1
- lanosterol biosynthesis: 1, 1
- L-carnitine degradation I: 1, 1
- divinyl ether biosynthesis II: 1, 2
- gamma-resorcylate degradation I: 1, 1
- gamma-resorcylate degradation II: 1, 1
- resorcinol degradation: 1, 1
- gamma-hexachlorocyclohexane degradation: 1, 1
- 4-nitrophenol degradation I: 1, 1
- 4-hydroxyacetophenone degradation: 1, 1
- 4-aminophenol degradation: 1, 1
- 2,4,5-trichlorophenoxyacetate degradation: 1, 1
- 4-nitrophenol degradation II: 1, 1
- pinoresinol degradation: 1, 1
- mupirocin biosynthesis: 1, 1
- tetracenomycin C biosynthesis: 1, 2
- D-mannose degradation I: 1, 3
- mannitol biosynthesis: 1, 3
- PWY3O-1743: 1, 3
- L-cysteine degradation III: 1, 4
- phenylmercury acetate degradation: 1, 1
- dimethyl sulfide biosynthesis from methionine: 1, 1
- conversion of succinate to propanoate: 1, 1
- S-methyl-5'-thioadenosine degradation IV: 1, 1
- pheomelanin biosynthesis: 1, 2
- di-myo-inositol phosphate biosynthesis: 1, 3
- myo-inositol degradation II: 1, 4
- NAD phosphorylation and dephosphorylation: 1, 3
- NAD phosphorylation and transhydrogenation: 1, 3
- PWY-8148: 1, 3
- NADH to cytochrome bo oxidase electron transfer I: 1, 27
- NADH to cytochrome bd oxidase electron transfer I: 1, 27
- menaquinol-4 biosynthesis II: 1, 9
- aldoxime degradation: 1, 1
- ammonia oxidation II (anaerobic): 1, 1
- nitrifier denitrification: 1, 1
- nitrite-dependent anaerobic methane oxidation: 1, 1
- nitrate reduction VII (denitrification): 1, 1
- L-ornithine degradation II (Stickland reaction): 1, 1
- superpathway of ornithine degradation: 1, 2
- L-ornithine degradation I (L-proline biosynthesis): 1, 3
- L-proline biosynthesis II (from arginine): 1, 3
- chloramphenicol biosynthesis: 1, 1
- phosphopantothenate biosynthesis II: 1, 2
- superpathway of coenzyme A biosynthesis III (mammals): 1, 2
- sucrose biosynthesis III: 1, 5
- sulfolactate degradation II: 1, 2
- acetate and ATP formation from acetyl-CoA I: 1, 2
- sulfoacetaldehyde degradation I: 1, 2
- methanogenesis from acetate: 1, 2
- peptidoglycan biosynthesis I (meso-diaminopimelate containing): 1, 2
- starch degradation III: 1, 6
- starch degradation V: 1, 6
- glucosylglycerol biosynthesis: 1, 6
- CDP-6-deoxy-D-gulose biosynthesis: 1, 6
- 3-dimethylallyl-4-hydroxybenzoate biosynthesis: 1, 3
- protocatechuate degradation I (meta-cleavage pathway): 1, 1
- PRPP biosynthesis: 1, 3
- protective electron sinks in the thylakoid membrane (PSII to PTOX): 1, 8
- N-methyl-Δ1-pyrrolinium cation biosynthesis: 1, 2
- PWY-8275: 1, 2
- pyruvate fermentation to acetate I: 1, 2
- pyruvate fermentation to acetate III: 1, 2
- pyruvate fermentation to acetate VII: 1, 2
- superpathway of glycolysis, pyruvate dehydrogenase, TCA, and glyoxylate bypass: 1, 5
- queuosine biosynthesis II (queuine salvage): 1, 3
- 2,5-xylenol and 3,5-xylenol degradation: 1, 3
- 3-methylthiopropanoate biosynthesis: 1, 2
- sulfide oxidation I (to sulfur globules): 1, 2
- acrylonitrile degradation I: 1, 3
- adenosylcobinamide-GDP biosynthesis from cobyrinate a,c-diamide: 1, 1
- NADH to fumarate electron transfer: 1, 5
- hydrogen to fumarate electron transfer: 1, 5
- roseoflavin biosynthesis: 1, 3
- 5,6-dimethylbenzimidazole biosynthesis I (aerobic): 1, 3
- ribose phosphorylation: 1, 6
- putrescine degradation III: 1, 1
- 3-chlorobenzoate degradation II (via protocatechuate): 1, 1
- 3,4-dichlorobenzoate degradation: 1, 1
- jasmonoyl-L-isoleucine inactivation: 1, 2
- myxol-2' fucoside biosynthesis: 1, 1
- sorgoleone biosynthesis: 1, 6
- spheroidene and spheroidenone biosynthesis: 1, 1
- esterified suberin biosynthesis: 1, 1
- L-phenylalanine degradation VI (Stickland reaction): 1, 8
- L-phenylalanine degradation II (anaerobic): 1, 8
- phenylethylamine degradation I: 1, 10
- the visual cycle I (vertebrates): 1, 1
- retinol biosynthesis: 1, 1
- superpathway of sulfide oxidation (Acidithiobacillus ferrooxidans): 1, 0
- L-dopa degradation: 1, 3
- peptidoglycan biosynthesis III (mycobacteria): 1, 2
- seleno-amino acid detoxification and volatilization II: 1, 1
- seleno-amino acid detoxification and volatilization I: 1, 1
- thymine degradation: 1, 1
- homocarnosine biosynthesis: 1, 2
- suberin monomers biosynthesis: 1, 2
- trans-caffeate degradation (aerobic): 1, 2
- caffeoylglucarate biosynthesis: 1, 2
- pyridoxal 5'-phosphate biosynthesis II: 1, 3
- peptidoglycan biosynthesis V (beta-lactam resistance): 1, 2
- GDP-D-glycero-alpha-D-manno-heptose biosynthesis: 1, 1
- ceramide degradation: 1, 1
- 8-amino-7-oxononanoate biosynthesis II: 1, 5
- 8-amino-7-oxononanoate biosynthesis IV: 1, 5
- gibberellin inactivation I (2beta-hydroxylation): 1, 1
- arachidonate biosynthesis I (6-desaturase, lower eukaryotes): 1, 4
- 3-sulfopropanediol degradation: 1, 1
- sulfolactate degradation III: 1, 6
- coenzyme M biosynthesis II: 1, 6
- (R)-cysteate degradation: 1, 6
- juvenile hormone III biosynthesis I: 1, 1
- L-ascorbate degradation IV: 1, 1
- neolacto-series glycosphingolipids biosynthesis: 1, 1
- rhamnogalacturonan type I degradation II (bacteria): 1, 5
- 4,4'-diapolycopenedioate biosynthesis: 1, 1
- sulfoquinovosyl diacylglycerol biosynthesis: 1, 1
- galactolipid biosynthesis II: 1, 4
- 1,4-dihydroxy-6-naphthoate biosynthesis II: 1, 1
- tRNA-uridine 2-thiolation (cytoplasmic): 1, 1
- fatty acid beta-oxidation V (unsaturated, odd number, di-isomerase-dependent): 1, 2
- methylthiopropanoate degradation I (cleavage): 1, 1
- retinoate biosynthesis I: 1, 1
- L-alanine biosynthesis III: 1, 2
- thiamine diphosphate biosynthesis II (Bacillus): 1, 3
- thiamine diphosphate biosynthesis I (E. coli): 1, 3
- base-degraded thiamine salvage: 1, 4
- selenate reduction: 1, 4
- androstenedione degradation: 1, 1
- androstenedione degradation II (anaerobic): 1, 1
- lipoate salvage II: 1, 1
- kanamycin biosynthesis: 1, 1
- paromamine biosynthesis I: 1, 1
- jasmonic acid biosynthesis: 1, 2
- N1-methyl-N3-aminocarboxypropyl-pseudouridine-modified rRNA biosynthesis: 1, 1
- icosapentaenoate biosynthesis II (6-desaturase, mammals): 1, 1
- ginsenosides biosynthesis: 1, 1
- 5-deoxystrigol biosynthesis: 1, 2
- quercetin glucoside degradation (Allium): 1, 1
- phosphatidylethanolamine biosynthesis III: 1, 1
- phosphatidylserine biosynthesis II: 1, 1
- 7-dehydroporiferasterol biosynthesis: 1, 3
- ethylene glycol biosynthesis (engineered): 1, 1
- tunicamycin biosynthesis: 1, 6
- indole glucosinolate activation (herbivore attack): 1, 1
- indole-3-acetate biosynthesis V (bacteria and fungi): 1, 1
- ginkgotoxin biosynthesis: 1, 1
- Escherichia coli serotype O:86 O antigen biosynthesis: 1, 7
- Escherichia coli serotype O:127 O antigen biosynthesis: 1, 7
- oleate beta-oxidation (reductase-dependent, yeast): 1, 2
- lincomycin A biosynthesis: 1, 0
- (5R)-carbapenem carboxylate biosynthesis: 1, 1
- bombykol biosynthesis: 1, 2
- L-cysteine biosynthesis III (from L-homocysteine): 1, 5
- protein O-[N-acetyl]-glucosylation: 1, 4
- sphingomyelin metabolism: 1, 1
- sphingolipid biosynthesis (mammals): 1, 1
- autoinducer AI-2 degradation: 1, 1
- gliotoxin biosynthesis: 1, 5
- glycerol-3-phosphate to hydrogen peroxide electron transport: 1, 4
- nitrate reduction IX (dissimilatory): 1, 4
- nitrate reduction I (denitrification): 1, 1
- D-arginine degradation: 1, 0
- stigma estolide biosynthesis: 1, 1
- protein N-glycosylation (Haloferax volcanii): 1, 3
- L-cysteine biosynthesis II (tRNA-dependent): 1, 1
- tRNA-uridine 2-thiolation (mammalian mitochondria): 1, 3
- geraniol biosynthesis (cytosol): 1, 1
- bacteriochlorophyll b biosynthesis: 1, 1
- heme degradation II: 1, 2
- phycocyanobilin biosynthesis: 1, 2
- phycoviolobilin biosynthesis: 1, 2
- acetone degradation I (to methylglyoxal): 1, 0
- sulfoquinovose degradation I: 1, 1
- nocardicin A biosynthesis: 1, 23
- protein S-nitrosylation and denitrosylation: 1, 3
- glyphosate degradation II: 1, 1
- ABH and Lewis epitopes biosynthesis from type 1 precursor disaccharide: 1, 1
- gala-series glycosphingolipids biosynthesis: 1, 4
- lupulone and humulone biosynthesis: 1, 3
- colupulone and cohumulone biosynthesis: 1, 3
- adlupulone and adhumulone biosynthesis: 1, 3
- formate to nitrite electron transfer: 1, 5
- peptidoglycan recycling II: 1, 1
- firefly bioluminescence: 1, 2
- nickel cofactor biosynthesis: 1, 1
- flexixanthin biosynthesis: 1, 1
- diadinoxanthin and diatoxanthin interconversion: 1, 1
- ricinoleate biosynthesis: 1, 4
- S-(6-hydroxy-4-methylhexan-4-yl)-L-cysteinylglycine degradation: 1, 6
- S-(6-hydroxy-4-methylhexan-4-yl)-L-cysteinylglycine biosynthesis: 1, 2
- menaquinol-4 biosynthesis I: 1, 1
- vitamin K-epoxide cycle: 1, 2
- cellulose degradation II (fungi): 1, 6
- arsenic detoxification (mammals): 1, 0
- arsenite methylation (bacterial): 1, 0
- chlorophyll a2 biosynthesis: 1, 1
- chlorophyll b2 biosynthesis: 1, 2
- L-ascorbate degradation V: 1, 0
- bis(guanylyl molybdopterin) cofactor sulfurylation: 1, 2
- acrylate degradation II: 1, 1
- valproate beta-oxidation: 1, 1
- Salmonella enterica serotype O:13 O antigen biosynthesis: 1, 7
- backdoor pathway of androgen biosynthesis: 1, 1
- S-(2-succinyl)-L-cysteine degradation: 1, 0
- beta-alanine degradation II: 1, 3
- beta-alanine degradation I: 1, 3
- isoflavonoid biosynthesis I: 1, 6
- echinatin biosynthesis: 1, 6
- canavanine degradation: 1, 1
- glutamate removal from folates: 1, 1
- alkane oxidation: 1, 1
- bacteriochlorophyll d biosynthesis: 1, 2
- bacteriochlorophyll e biosynthesis: 1, 2
- bacteriochlorophyll c biosynthesis: 1, 2
- diacylglycerol biosynthesis (PUFA enrichment in oilseed): 1, 4
- phosphatidylcholine resynthesis via glycerophosphocholine: 1, 4
- beta-alanine biosynthesis I: 1, 1
- L-asparagine degradation II: 1, 3
- volatile esters biosynthesis (during fruit ripening): 1, 1
- benzoate biosynthesis I (CoA-dependent, beta-oxidative): 1, 1
- salicortin biosynthesis: 1, 1
- volatile benzenoid biosynthesis I (ester formation): 1, 1
- sterculate biosynthesis: 1, 3
- L-histidine degradation V: 1, 1
- pinobanksin biosynthesis: 1, 6
- phytol salvage pathway: 1, 1
- L-ascorbate biosynthesis II (L-gulose pathway): 1, 2
- VTC2 cycle: 1, 2
- GDP-L-galactose biosynthesis: 1, 2
- extended VTC2 cycle: 1, 2
- leucodelphinidin biosynthesis: 1, 1
- acyl-[acyl-carrier protein] thioesterase pathway: 1, 1
- oleate biosynthesis I (plants): 1, 1
- alkane biosynthesis II: 1, 14
- long-chain fatty acid activation: 1, 14
- lactucaxanthin biosynthesis: 1, 1
- cardiolipin and phosphatidylethanolamine biosynthesis (Xanthomonas): 1, 1
- L-lysine degradation VI: 1, 0
- L-lysine degradation VIII: 1, 0
- L-lysine degradation IX: 1, 0
- L-lysine degradation III: 1, 1
- L-lysine degradation I: 1, 1
- bis(tungstenpterin) cofactor biosynthesis: 1, 4
- icosapentaenoate biosynthesis I (lower eukaryotes): 1, 4
- molybdenum cofactor sulfulylation (eukaryotes): 1, 3
- sapienate biosynthesis: 1, 1
- petroselinate biosynthesis: 1, 1
- betacyanin biosynthesis: 1, 0
- diethylphosphate degradation: 1, 3
- L-ascorbate biosynthesis IV (animals, D-glucuronate pathway): 1, 4
- ethiin metabolism: 1, 0
- methiin metabolism: 1, 0
- (Z)-phenylmethanethial S-oxide biosynthesis: 1, 0
- propanethial S-oxide biosynthesis: 1, 0
- alliin metabolism: 1, 0
- isopropylamine degradation: 1, 2
- peptidoglycan biosynthesis IV (Enterococcus faecium): 1, 2
- peptidoglycan biosynthesis II (staphylococci): 1, 2
- itaconate degradation: 1, 2
- di-trans,poly-cis-undecaprenyl phosphate biosynthesis: 1, 1
- 3,5-dimethoxytoluene biosynthesis: 1, 3
- all-trans-decaprenyl diphosphate biosynthesis: 1, 2
- validamycin biosynthesis: 1, 1
- gadusol biosynthesis: 1, 1
- mycobacterial sulfolipid biosynthesis: 1, 1
- sporopollenin precursors biosynthesis: 1, 4
- linoleate biosynthesis I (plants): 1, 1
- dimorphecolate biosynthesis: 1, 1
- arsenate detoxification III: 1, 1
- queuosine biosynthesis III (queuosine salvage): 1, 5
- queuosine biosynthesis: 1, 5
- oxalate degradation II: 1, 1
- DIBOA-glucoside biosynthesis: 1, 3
- putrescine degradation II: 1, 1
- methylglyoxal degradation III: 1, 6
- ADP-L-glycero-beta-D-manno-heptose biosynthesis: 1, 1
- candicidin biosynthesis: 1, 11
- urea degradation I: 1, 0
- uracil degradation III: 1, 0
- cyanuric acid degradation II: 1, 0
- cyanuric acid degradation I: 1, 0
- glycerol-3-phosphate to cytochrome bo oxidase electron transfer: 1, 4
- nitrate reduction VIIIb (dissimilatory): 1, 19
- NADH to cytochrome bo oxidase electron transfer II: 1, 19
- NADH to cytochrome bd oxidase electron transfer II: 1, 19
- cis-zeatin biosynthesis: 1, 1
- phenylacetate degradation I (aerobic): 1, 1
- methylphosphonate degradation I: 1, 1
- proline to cytochrome bo oxidase electron transfer: 1, 1
- ketogluconate metabolism: 1, 3
- guaiacol biosynthesis: 1, 5
- actinorhodin biosynthesis: 1, 2
- lutein biosynthesis: 1, 1
- okenone biosynthesis: 1, 1
- chlorobactene biosynthesis: 1, 1
- chlorophyll a biosynthesis III: 1, 1
- succinate to plastoquinol oxidase: 1, 5
- L-dopa degradation II (bacterial): 1, 3
- hypotaurine degradation: 1, 8
- sterol biosynthesis (methylotrophs): 1, 2
- aspirin triggered resolvin E biosynthesis: 1, 1
- taurine biosynthesis II: 1, 1
- L-tyrosine biosynthesis IV: 1, 2
- L-phenylalanine degradation I (aerobic): 1, 2
- nicotine degradation IV: 1, 2
- aromatic biogenic amine degradation (bacteria): 1, 6
- indole-3-acetate biosynthesis IV (bacteria): 1, 3
- indole-3-acetate biosynthesis III (bacteria): 1, 3
- 2'-deoxymugineic acid phytosiderophore biosynthesis: 1, 6
- S-adenosyl-L-methionine biosynthesis: 1, 6
- salicylate degradation I: 1, 6
- spermidine biosynthesis III: 1, 2
- sedoheptulose bisphosphate bypass: 1, 7
- D-cycloserine biosynthesis: 1, 4
- N-3-oxalyl-L-2,3-diaminopropanoate biosynthesis: 1, 4
- L-cysteine biosynthesis VII (from S-sulfo-L-cysteine): 1, 4
- siroheme biosynthesis: 1, 2
- superpathway of polyamine biosynthesis II: 1, 8
- indolmycin biosynthesis: 1, 0
- succinate to cytochrome bd oxidase electron transfer: 1, 5
- succinate to cytochrome bo oxidase electron transfer: 1, 5
- 4-hydroxyphenylacetate degradation: 1, 1
- nicotine degradation II (pyrrolidine pathway): 1, 1
- sulfite oxidation III: 1, 5
- dissimilatory sulfate reduction I (to hydrogen sufide)): 1, 5
- sulfite oxidation II: 1, 1
- sulfite oxidation IV: 1, 2
- lactose and galactose degradation I: 1, 1
- galactitol degradation: 1, 1
- poly(glycerol phosphate) wall teichoic acid biosynthesis: 1, 1
- thiamine salvage III: 1, 1
- acyl-CoA hydrolysis: 1, 6
- thioredoxin pathway: 1, 14
- thiosulfate disproportionation IV (rhodanese): 1, 9
- L-threonine degradation V: 1, 5
- L-threonine degradation IV: 1, 2
- glycine biosynthesis IV: 1, 2
- nonaprenyl diphosphate biosynthesis I: 1, 2
- hexaprenyl diphosphate biosynthesis: 1, 2
- oleandomycin activation/inactivation: 1, 1
- trehalose biosynthesis III: 1, 4
- superpathway of hyoscyamine (atropine) and scopolamine biosynthesis: 1, 1
- calystegine biosynthesis: 1, 1
- L-tryptophan degradation IV (via indole-3-lactate): 1, 7
- indole-3-acetate biosynthesis VI (bacteria): 1, 7
- L-tryptophan degradation XIII (Stickland reaction): 1, 7
- rosmarinic acid biosynthesis II: 1, 1
- betalamic acid biosynthesis: 1, 1
- 4-hydroxyphenylpyruvate biosynthesis: 1, 10
- L-tyrosine degradation IV (to 4-methylphenol): 1, 10
- L-tyrosine degradation II: 1, 10
- atromentin biosynthesis: 1, 10
- 4-hydroxybenzoate biosynthesis I (eukaryotes): 1, 10
- L-tyrosine degradation V (Stickland reaction): 1, 10
- Amaryllidacea alkaloids biosynthesis: 1, 3
- hydroxycinnamic acid tyramine amides biosynthesis: 1, 3
- octopamine biosynthesis: 1, 3
- methanofuran biosynthesis: 1, 3
- UDP-beta-L-arabinose biosynthesis I (from UDP-alpha-D-xylose): 1, 2
- UDP-beta-L-rhamnose biosynthesis: 1, 2
- UDP-alpha-D-galacturonate biosynthesis I (from UDP-D-glucuronate): 1, 2
- L-ascorbate biosynthesis V (euglena, D-galacturonate pathway): 1, 2
- UDP-alpha-D-xylose biosynthesis: 1, 3
- UDP-N-acetyl-D-galactosamine biosynthesis I: 1, 1
- colanic acid building blocks biosynthesis: 1, 5
- UDP-alpha-D-galactose biosynthesis: 1, 5
- UDP-alpha-D-glucuronate biosynthesis (from UDP-glucose): 1, 2
- pyrimidine nucleobases salvage I: 1, 4
- urea degradation II: 1, 1
- xylitol degradation: 1, 1
- D-arabitol degradation: 1, 1
- D-xylose degradation I: 1, 1